Path2Models BMID000000142541: genome-scale metabolic model of Blattabacterium sp. (Blatta orientalis) str. Tarazona
Generated automatically from KEGG and MetaCyc with the SuBliMinaL Toolbox for the Path2Models project (PMID 24180668). The file also holds 551 placeholder transport steps without genes, one for each metabolite, which are not listed.

The model has 480 reactions, 1044 metabolites and 234 genes. Metabolites by compartment: intracellular 506, extracellular 505, biomass 33.
The model assigns no subsystems; reactions are grouped by the KEGG pathway of their KEGG reaction, so a group may be only a fragment of its pathway. Arrows are two-way because the pipeline did not curate directions.

Subsystems (reactions, genes):
- Purine metabolism: 62, 32
- Fatty acid biosynthesis: 41, 10
- Pyrimidine metabolism: 35, 26
- Phenylalanine, tyrosine and tryptophan biosynthesis: 28, 17
- One carbon pool by folate: 24, 10
- Valine, leucine and isoleucine biosynthesis: 24, 10
- Aminoacyl-tRNA biosynthesis: 22, 22
- Carbon fixation in photosynthetic organisms: 19, 13
- Glycolysis / Gluconeogenesis: 19, 19
- Pyruvate metabolism: 19, 23
- Folate biosynthesis: 19, 7
- Citrate cycle (TCA cycle): 18, 18
- Glycine, serine and threonine metabolism: 18, 16
- Cysteine and methionine metabolism: 18, 8
- Alanine, aspartate and glutamate metabolism: 15, 11
- Arginine and proline metabolism: 15, 12
- Peptidoglycan biosynthesis: 14, 10
- Reactions with no subsystem: 13, 23
- Carbon fixation pathways in prokaryotes: 13, 24
- Lysine biosynthesis: 12, 9
- Methane metabolism: 11, 14
- Ubiquinone and other terpenoid-quinone biosynthesis: 11, 8
- Nicotinate and nicotinamide metabolism: 11, 6
- Pentose phosphate pathway: 10, 8
- Valine, leucine and isoleucine degradation: 10, 9
- Pantothenate and CoA biosynthesis: 10, 8
- Histidine metabolism: 10, 8
- Riboflavin metabolism: 9, 5
- Vitamin B6 metabolism: 9, 5
- Biotin metabolism: 8, 4
- Selenocompound metabolism: 7, 5
- Fructose and mannose metabolism: 6, 3
- Butanoate metabolism: 6, 11
- Glycerophospholipid metabolism: 6, 5
- Tyrosine metabolism: 5, 3
- D-Glutamine and D-glutamate metabolism: 5, 5
- Amino sugar and nucleotide sugar metabolism: 5, 3
- Sulfur metabolism: 5, 3
- C5-Branched dibasic acid metabolism: 5, 7
- Terpenoid backbone biosynthesis: 5, 5
- Biosynthesis of unsaturated fatty acids: 4, 3
- Nitrogen metabolism: 4, 2
- Phenylalanine metabolism: 4, 2
- Thiamine metabolism: 4, 3
- Lipoic acid metabolism: 4, 2
- Propanoate metabolism: 3, 6
- Glyoxylate and dicarboxylate metabolism: 3, 3
- Glucosinolate biosynthesis: 3, 1
- Glycerolipid metabolism: 3, 2
- Porphyrin and chlorophyll metabolism: 3, 3
- Lysine degradation: 2, 3
- Novobiocin biosynthesis: 2, 3
- Isoquinoline alkaloid biosynthesis: 2, 2
- Tropane, piperidine and pyridine alkaloid biosynthesis: 2, 2
- Lipopolysaccharide biosynthesis: 2, 2
- Inositol phosphate metabolism: 1, 1
- Pentose and glucuronate interconversions: 1, 1
- Biosynthesis of siderophore group nonribosomal peptides: 1, 1
- Atrazine degradation: 1, 2
- Taurine and hypotaurine metabolism: 1, 2
- Benzoxazinoid biosynthesis: 1, 1
- D-Alanine metabolism: 1, 1
- Tetracycline biosynthesis: 1, 4
- Aflatoxin biosynthesis: 1, 4
- Streptomycin biosynthesis: 1, 1
- Polyketide sugar unit biosynthesis: 1, 1
- Starch and sucrose metabolism: 1, 1
- Zeatin biosynthesis: 1, 1
- Cyanoamino acid metabolism: 1, 1
- Biosynthesis of ansamycins: 1, 2

Biomass reaction BIOMASS_REACTION: glycine + L-tyrosine zwitterion + L-aspartate(1-) + L-lysinium(1+) + L-threonine zwitterion + L-isoleucine zwitterion + L-leucine zwitterion + L-valine zwitterion + L-argininium(1+) + L-asparagine zwitterion + glutamate(1-) + L-glutamine zwitterion + L-proline + L-histidine zwitterion + L-alanine zwitterion + L-serine + L-cysteine zwitterion + L-methionine zwitterion + L-phenylalanine + L-tryptophan zwitterion + AMP + GMP(3-) + CMP + UMP(2-) + dAMP + dGMP(2-) + dCMP(2-) + dTMP + glycogen + ATP => ADP + phosphate + biomass